# Nicotinate and nicotinamide metabolism - Bacillus anthracis CDC 684
KEGG pathway bah00760
Organism: Bacillus anthracis CDC 684 (Prokaryotes > Bacteria > Bacilli > Bacillus)
Genes are placed on KEGG's reference pathway by orthology. The organism may not use every step.
Class: Metabolism > Metabolism of cofactors and vitamins

NAD biosynthesis, aspartate => quinolinate => NAD (module M00115, complete in this genome)
1. L-Aspartate => Iminoaspartate. L-Aspartate + Oxygen <=> Iminoaspartate + Hydrogen peroxide (R00481, EC 1.4.3.16). Catalysed by L-aspartate oxidase: nadB (BAMEG_4696).
2. Iminoaspartate => Quinolinate. Quinolinate + 2 H2O + Orthophosphate <=> Iminoaspartate + Glycerone phosphate (R04292, EC 2.5.1.72). Catalysed by quinolinate synthase: nadA (BAMEG_4694).
3. Quinolinate => Nicotinate D-ribonucleotide. Nicotinate D-ribonucleotide + Diphosphate + CO2 <=> Quinolinate + 5-Phospho-alpha-D-ribose 1-diphosphate (R03348, EC 2.4.2.19). Catalysed by nicotinate-nucleotide pyrophosphorylase (carboxylating): nadC (BAMEG_4695).
4. Nicotinate D-ribonucleotide <=> Deamino-NAD+. ATP + Nicotinate D-ribonucleotide <=> Diphosphate + Deamino-NAD+ (R03005, EC 2.7.7.18). Catalysed by nicotinate-nucleotide adenylyltransferase: nadD (BAMEG_4595).
5. Deamino-NAD+ => NAD+. ATP + Deamino-NAD+ + Ammonia <=> AMP + Diphosphate + NAD+ (R00189, EC 6.3.1.5). Catalysed by NAD+ synthase: nadE (BAMEG_2590).

Further reactions
Succinate semialdehyde => Succinate. Succinate semialdehyde + NAD+ + H2O <=> Succinate + NADH + H+ (R00713, EC 1.2.1.16). Catalysed by succinate-semialdehyde dehydrogenase / glutarate-semialdehyde dehydrogenase: gabD (BAMEG_0386).
Succinate semialdehyde => Succinate. Succinate semialdehyde + NADP+ + H2O <=> Succinate + NADPH + H+ (R00714, EC 1.2.1.16, 1.2.1.79). Catalysed by succinate-semialdehyde dehydrogenase / glutarate-semialdehyde dehydrogenase: gabD.
Nicotinate D-ribonucleotide <=> Nicotinate. Nicotinate D-ribonucleotide + Diphosphate + ADP + Orthophosphate <=> Nicotinate + 5-Phospho-alpha-D-ribose 1-diphosphate + ATP + H2O + H+ (R01724, EC 6.3.4.21). Catalysed by nicotinate phosphoribosyltransferase: BAMEG_3989, BAMEG_4970.
Nicotinate D-ribonucleotide => Nicotinate D-ribonucleoside. Nicotinate D-ribonucleotide + H2O <=> Nicotinate D-ribonucleoside + Orthophosphate (R03346, EC 3.1.3.5). Catalysed by 5'-nucleotidase: BAMEG_4361; 5'-nucleotidase / UDP-sugar diphosphatase: BAMEG_1448.
Nicotinate D-ribonucleoside <=> Nicotinate. Nicotinate D-ribonucleoside + Orthophosphate <=> Nicotinate + alpha-D-Ribose 1-phosphate + H+ (R02295, EC 2.4.2.1). Catalysed by purine-nucleoside phosphorylase: BAMEG_4347; purine-nucleoside phosphorylase: deoD (BAMEG_3111).
Nicotinamide D-ribonucleotide <=> NAD+. ATP + Nicotinamide D-ribonucleotide <=> Diphosphate + NAD+ (R00137, EC 2.7.7.18). Catalysed by nicotinate-nucleotide adenylyltransferase: nadD.
NAD+ => NADP+. ATP + NAD+ <=> ADP + NADP+ (R00104, EC 2.7.1.23). Catalysed by NAD+ kinase: BAMEG_4925, BAMEG_3376.
NAD+ => Nicotinamide. NAD+ + Histone N6-acetyl-L-lysine + H2O <=> Nicotinamide + Histone-L-lysine + O-Acetyl-ADP-ribose + H+ (R10633, EC 2.3.1.286). Catalysed by NAD-dependent protein deacetylase/lipoamidase: BAMEG_1518.
NAD+ => Nicotinamide. NAD+ + Protein N6-acetyl-L-lysine + H2O <=> Nicotinamide + Protein lysine + O-Acetyl-ADP-ribose + H+ (R10634, EC 2.3.1.286). Catalysed by NAD-dependent protein deacetylase/lipoamidase: BAMEG_1518.
Nicotinamide D-ribonucleotide => Nicotinamide-beta-riboside. Nicotinamide D-ribonucleotide + H2O <=> Nicotinamide-beta-riboside + Orthophosphate (R02323, EC 3.1.3.5). Catalysed by 5'-nucleotidase: BAMEG_4361; 5'-nucleotidase / UDP-sugar diphosphatase: BAMEG_1448.
Nicotinamide-beta-riboside <=> Nicotinamide. Nicotinamide-beta-riboside + Orthophosphate <=> Nicotinamide + alpha-D-Ribose 1-phosphate (R02294, EC 2.4.2.1). Catalysed by purine-nucleoside phosphorylase: BAMEG_4347; purine-nucleoside phosphorylase: deoD.

Modules complete in this genome
NAD biosynthesis, aspartate => quinolinate => NAD (M00115)
